folate transformations I in an organism or community that the file does not name
Subsystem of BPE_RA8 (Devlin-Moyer/macaw), a genome-scale metabolic model of an organism or community that the file does not name. It holds 7 reactions and 9 genes.

- 5-METHYL-THF-GLU-N + L-homocysteine → L-methionine + H4PteGlun in the system. methionine synthase;cob(I)alamin-dependent methionine synthase (EC 2.1.1.13), encoded by BP3594.
- L-serine + H4PteGlun ⇌ glycine + (-)CH2H4folate + H2O in the system. 5,10-methylenetetrahydrofolate:glycine hydroxymethyltransferase;serine hydroxymethyltransferase (EC 2.1.2.1), encoded by BP2952.
- glycine + NAD+ + H4PteGlun ⇌ ammonium + CO2 + (-)CH2H4folate + NADH in the system. glycine cleavage complex;glycine decarboxylase;gcv system, encoded by BP0195 or BP0197.
- (-)CH2H4folate + NADP+ ⇌ 5-10-METHENYL-THF-GLU-N + NADPH in the system. 5,10-methylenetetrahydrofolate:NADP+ oxidoreductase;methylenetetrahydrofolate dehydrogenase;NADP-dependent methylenetetrahydrofolate dehydrogenase;NADP-dependent methylene tetrahydrofolate dehydrogenase;NADP+-dependent methylenetetrahydrofolate dehydrogenase (EC 1.5.1.5), encoded by BP0990 or BP2522.
- 5-10-METHENYL-THF-GLU-N + H2O ⇌ FORMYL-THF-GLU-N + H+ in the system. 5,10-methenyl-tetrahydropteroyl-[gamma-Glu] 5-hydrolase (decyclizing);methenyl tetrahydrofolate cyclohydrolase;5,10-methenyltetrahydrofolate 5-hydrolase (decyclizing);methenyltetrahydrofolate cyclohydrolase (EC 3.5.4.9), encoded by BP0990 or BP2522.
- FORMYL-THF-GLU-N + H2O → formate + H+ + H4PteGlun in the system. formyltetrahydrofolate deformylase;10-formyltetrahydrofolate hydrolase (EC 3.5.1.10), encoded by BP2514 or BP3254.
- (-)CH2H4folate + NADH + H+ → 5-METHYL-THF-GLU-N + NAD+ in the system. 5,10-methylenetetrahydrofolate reductase;methylene tetrahydrofolate reductase (EC 1.5.1.20), encoded by BP3066.